1307444.5 (emmamglass/Bacterial_Pathogens_GENRE_Database): Phenylalanine, tyrosine and tryptophan biosynthesis
Organism: Fusobacterium hwasookii ChDC F300
15 reactions and 16 genes.
The model file names no subsystems; reactions are grouped by the subsystem or pathway that their identifiers have in BiGG, VMH, KEGG or MetaCyc, so a group may be only a fragment of its pathway.
The model names genes by KEGG entries, such as fhw:RN87_01895. These are probably homologs, not this organism's own genes.

reaction | equation | compartment | EC | gene rule | PMID
3-DEHYDROQUINATE-DEHYDRATASE-RXN | 5-Dehydroquinate <-> 3-Dehydroshikimate + H2O | cytosol | 4.2.1.10 | fhw:RN87_01895 | -
Shikimate 5-Dehydrogenase | Shikimate + NADP <-> NADPH + H+ + 3-Dehydroshikimate | cytosol | 1.1.1.25, 1.1.1.282 | ptp:RCA23_c30470 or fhw:RN87_01900 or fnu:FN0044 | -
ATP:shikimate 3-phosphotransferase | ATP + Shikimate <-> 3-phosphoshikimate + ADP + H+ | cytosol | 2.7.1.71 | fhw:RN87_07350 | -
3-Phosphoshikimate 1-Carboxyvinyltransferase | Phosphoenolpyruvate + 3-phosphoshikimate -> Phosphate + 5-O--1-Carboxyvinyl-3-phosphoshikimate | cytosol | 2.5.1.19 | fhw:RN87_06725 | -
Chorismate Synthase | 5-O--1-Carboxyvinyl-3-phosphoshikimate -> Phosphate + Chorismate | cytosol | 4.2.3.5 | fhw:RN87_06720 | -
ANS | L-Glutamine + Chorismate -> Anthranilate + Pyruvate + L-Glutamate + H+ | cytosol | 4.1.3.27 | sen:SACE_5354 or bba:Bd0234 | -
ANPRT | Anthranilate + PRPP -> N-5-phosphoribosyl-anthranilate + PPi + H+ | cytosol | 2.4.2.18 | daa:AKL17_1428 | -
Chorismate Pyruvate-Lyase (Amino-Accepting; Anthranilate-Forming) | NH3 + Chorismate -> H2O + Pyruvate + H+ + Anthranilate | cytosol | 4.1.3.27 | sen:SACE_5354 or bba:Bd0234 | -
Chorismate Mutase | Chorismate -> Prephenate | cytosol | 5.4.99.5 | fhw:RN87_04270 | -
L-arogenate:2-oxoglutarate aminotransferase | Pretyrosine + Oxaloacetate <-> Prephenate + L-Aspartate | cytosol | 2.6.1.57, 2.6.1.78 | fhw:RN87_09730 | -
Prephenate Dehydratase | H+ + Prephenate -> H2O + CO2 + Phenylpyruvate | cytosol | 4.2.1.51, 4.2.1.91 | ncb:C0V82_24565 or ipo:Ilyop_1568 | -
Dahpsyn-Rxn.N | H2O + Phosphoenolpyruvate + D-Erythrose4-phosphate -> DAHP + Phosphate | cytosol | 2.5.1.54, 4.1.2.15 | fhw:RN87_03980 | -
L-Arogenate hydro-lyase (decarboxylating) | H+ + Pretyrosine -> H2O + CO2 + L-Phenylalanine | cytosol | 4.2.1.51, 4.2.1.91 | ncb:C0V82_24565 or ipo:Ilyop_1568 | -
(1S,2R)-1-C-(Indol-3-Yl)Glycerol 3-Phosphate D-Glyceraldehyde-3-Phosphate-Lyase | Indoleglycerol phosphate <-> Glyceraldehyde3-phosphate + indol | cytosol | 4.1.2.8, 4.2.1.20 | fhw:RN87_10065 | -
L-Serine hydro-lyase (adding indoleglycerol-phosphate) | L-Serine + indol -> H2O + L-Tryptophan | cytosol | 4.2.1.122, 4.2.1.20 | fhw:RN87_10065 | -